40091.23 (emmamglass/PATHGENN): Pentose and glucuronate interconversions
Organism: Helcococcus kunzii
5 reactions and 6 genes.
The model file names no subsystems; reactions are grouped by the subsystem or pathway that their identifiers have in BiGG, VMH, KEGG or MetaCyc, so a group may be only a fragment of its pathway.
Gene identifiers with a prefix, such as cbv:U729_2510, appear to be sequence matches in KEGG and can belong to other species.

1. 2-Dehydro-3-deoxy-D-gluconate:NAD+ 5-oxidoreductase, EC 1.1.1.125, 1.1.1.127
   2-keto-3-deoxygluconate + NAD <-> 2,5-Diketo-3-deoxy-D-gluconate + NADH + H+  (cytosol)
   Genes: cbv:U729_2510

2. 5-Dehydro-4-deoxy-D-glucuronate ketol-isomerase, EC 5.3.1.17
   5-Dehydro-4-deoxy-D-glucuronate <-> 2,5-Diketo-3-deoxy-D-gluconate  (cytosol)
   Genes: bcoa:BF29_1332

3. Ribulose Phosphate 3 Epimerase, EC 5.-.-.-, 5.1.3.1, 5.1.3.22
   L-ribulose-5-phosphate <-> L-Xylulose 5-phosphate  (cytosol)
   Genes: cchv:BTM20_02820

4. L-ribulose-5-phosphate 4-epimerase, EC 5.1.3.4
   L-ribulose-5-phosphate <-> D-Xylulose5-phosphate  (cytosol)
   Genes: abao:BEQ56_06320 or bpro:PMF13cell1_02702

5. 2,5-dioxopentanoate:NADP+ 5-oxidoreductase, EC 1.2.1.26, 1.2.1.3
   2,5-Dioxopentanoate + H2O + NADP <-> NADPH + 2-Oxoglutarate + 2 H+  (cytosol)
   Genes: dho:Dia5BBH33_02840

Genes: cbv:U729_2510, cchv:BTM20_02820, abao:BEQ56_06320, bpro:PMF13cell1_02702, bcoa:BF29_1332, dho:Dia5BBH33_02840